O-glycan degradation in Escherichia coli FDA504
Subsystem of AGORA2 Escherichia coli FDA504, a genome-scale metabolic model of Escherichia coli FDA504, version 2.01. It holds 5 reactions and 3 genes.

1. GD1b synthase (GD1BS)
   CMP-N-acetyl-beta-neuraminate(2-) + ganglioside GM1 ⇌ CMP + GD1b + H+  (cytosol)
   Genes: WP_000347215.1 or BC21_RS21120

2. GD2 synthase (GD2S)
   N-Acetyl-D-galactosaminyl-1,4-beta-N-acetylneuraminyl-2,3-alpha-D- galactosyl-1,4-beta-D-glucosylceramide + CMP-N-acetyl-beta-neuraminate(2-) ⇌ CMP + GD2 + H+  (cytosol)
   Genes: BC21_RS21120 or WP_000347215.1

3. GQ1 synthase (GQ1S)
   CMP-N-acetyl-beta-neuraminate(2-) + GT1a ⇌ CMP + GQ1 + H+  (cytosol)
   Genes: BC21_RS21120 or WP_000347215.1

4. GT1b synthase (GT1BS)
   CMP-N-acetyl-beta-neuraminate(2-) + N-acetylneuraminosyl-D-galactosyl-N-acetyl-D-galactosaminyl-(N-acetylneuraminosyl)-D-galactosyl-D-glucosylceramide dianion ⇌ CMP + GT1b + H+  (cytosol)
   Genes: WP_000347215.1 or BC21_RS21120

5. Sialidase, Cytosol (Neu2) (NEU23)
   GT1b + H2O → N-acetylneuraminate + GD1b  (cytosol)
   Genes: WP_000871478.1